One subsystem of KBase model GCF_000020205.1, a genome-scale metabolic model of Ralstonia pickettii 12J: 9 reactions and 9 genes.
The model file names no subsystems; reactions are grouped by the subsystem or pathway that their identifiers have in BiGG, VMH, KEGG or MetaCyc, so a group may be only a fragment of its pathway.

1. CDPglucose 4,6-hydro-lyase, EC 4.2.1.45
   CDP-glucose => H2O + CDP-4-dehydro-6-deoxy-D-glucose  (cytosol)
   Genes: RPIC_RS23380
   KEGG R02426

2. UDP-N-acetylmuramate:NADP+ oxidoreductase, EC 1.1.1.158, 1.3.1.98
   NADP + UDP-MurNAc <=> NADPH + H+ + UDP-N-acetylglucosamine enolpyruvate  (cytosol)
   Genes: RPIC_RS13925
   KEGG R03192

3. Phosphoenolpyruvate:UDP-N-acetyl-D-glucosamine 1-carboxyvinyl-transferase, EC 2.5.1.7
   UDP-N-acetylglucosamine + Phosphoenolpyruvate <=> Phosphate + UDP-N-acetylglucosamine enolpyruvate  (cytosol)
   Genes: RPIC_RS15950
   KEGG R00660

4. Acetyl-CoA:D-glucosamine-1-phosphate N-acetyltransferase, EC 2.3.1.157
   Acetyl-CoA + D-Glucosamine1-phosphate => CoA + H+ + N-Acetyl-D-glucosamine1-phosphate  (cytosol)
   Genes: RPIC_RS00290
   KEGG R05332

5. UTP:N-acetyl-alpha-D-glucosamine-1-phosphate uridylyltransferase, EC 2.7.7.23
   UTP + N-Acetyl-D-glucosamine1-phosphate <=> PPi + UDP-N-acetylglucosamine  (cytosol)
   Genes: RPIC_RS00290
   KEGG R00416

6. UDP-N-acetyl-D-glucosamine 2-epimerase, EC 3.2.1.183, 5.1.3.14
   H2O + UDP-N-acetylglucosamine => UDP + N-Acetyl-D-mannosamine  (cytosol)
   Genes: RPIC_RS23175
   KEGG R00414

7. UDP-N-acetyl-D-glucosamine 4-epimerase, EC 5.1.3.2, 5.1.3.7
   UDP-N-acetylglucosamine <=> UDP-N-acetyl-D-galactosamine  (cytosol)
   Genes: RPIC_RS21990 and RPIC_RS20970 and RPIC_RS24280
   KEGG R00418

8. UDP-N-acetyl-D-glucosamine 2-epimerase, EC 5.1.3.14
   UDP-N-acetylglucosamine <=> UDP-N-acetyl-D-mannosamine  (cytosol)
   Genes: RPIC_RS23175
   KEGG R00420

9. D-Glucosamine 1-phosphate 1,6-phosphomutase, EC 5.4.2.10
   D-Glucosamine1-phosphate <=> D-Glucosamine phosphate  (cytosol)
   Genes: RPIC_RS09980
   KEGG R02060

Genes: RPIC_RS23380, RPIC_RS23175, RPIC_RS21990, RPIC_RS20970, RPIC_RS24280, RPIC_RS13925, RPIC_RS15950, RPIC_RS00290, RPIC_RS09980

Subsystem: Amino sugar and nucleotide sugar metabolism